AGORA 1.03 Bifidobacterium bifidum NCIMB 41171: Nucleotide interconversion
Organism: Bifidobacterium bifidum NCIMB 41171
56 reactions and 20 genes.

1. 2,3-Cyclic UMP 3-nucleotidohydrolase (23PDE2)
   2,3-cyclic UMP(1-) + Water -> 3-UMP(2-) + proton  (cytosol)
   Genes: 398513.5.peg.1565

2. 2,3-Cyclic CMP 3-nucleotidohydrolase (23PDE4)
   2,3-Cyclic CMP + Water -> 3-cmp + proton  (cytosol)
   Genes: 398513.5.peg.1565

3. 2,3-Cyclic AMP 3-nucleotidohydrolase (23PDE7)
   2,3-Cyclic AMP + Water -> 3-AMP(2-) + proton  (cytosol)
   Genes: 398513.5.peg.1565

4. 2,3-Cyclic GMP 3-nucleotidohydrolase (23PDE9)
   2,3-Cyclic GMP + Water -> 3-GMP + proton  (cytosol)
   Genes: 398513.5.peg.1565

5. Adenylate Kinase (ADK1), EC 2.7.4.3
   AMP + ATP <-> 2 ADP  (cytosol)
   Genes: 398513.5.peg.1533

6. Adentylate Kinase (GTP) (ADK3), EC 2.7.4.10, 2.7.4.4
   AMP + GTP <-> ADP + GDP  (cytosol)
   Genes: 398513.5.peg.1533

7. Adenylate Cyclase (ADNCYC), EC 4.6.1.1
   ATP -> 3,5-cyclic AMP(1-) + Diphosphate  (cytosol)
   Genes: 398513.5.peg.26

8. ADPribose Diphosphatase (ADPRDP), EC 3.6.1.13
   ADPribose + Water -> AMP + 2 proton + alpha-D-Ribose 5-phosphate  (cytosol)
   Genes: 398513.5.peg.185

9. Adenylosuccinate Synthase (ADSS), EC 6.3.4.4
   L-aspartate(1-) + GTP + IMP -> N6-(1,2-Dicarboxyethyl)-AMP + GDP + 2 proton + hydrogenphosphate  (cytosol)
   Genes: 398513.5.peg.823

10. 3, 5-Bisphosphate Nucleotidase (BPNT), EC 3.1.3.7, 3.1.3.97
   Water + adenosine 3,5-bismonophosphate(4-) -> AMP + hydrogenphosphate  (cytosol)

11. IMP Dehydrogenase (IMPD), EC 1.1.1.205
   Water + IMP + Nicotinamide adenine dinucleotide -> proton + Nicotinamide adenine dinucleotide - reduced + Xanthosine 5-phosphate  (cytosol)
   Genes: 398513.5.peg.1670 or 398513.5.peg.499

12. GMP Synthase (GMPS2), EC 6.3.5.2
   ATP + L-glutamine + Water + Xanthosine 5-phosphate -> AMP + L-glutamate(1-) + GMP + 2 proton + Diphosphate  (cytosol)
   Genes: 398513.5.peg.1000 or 398513.5.peg.210

13. guanylate kinase (GMPdATP) (GK2), EC 2.7.4.8
   dATP + GMP <-> dADP + GDP  (cytosol)

14. adenylate kinase (dATP) (ADK7)
   AMP + dATP <-> ADP + dADP  (cytosol)
   Genes: 398513.5.peg.1533

15. Nucleoside-Diphosphate Kinase (ATP:dADP) (NDPK8), EC 2.7.4.6
   ATP + dADP <-> ADP + dATP  (cytosol)

16. ATP:AMP Phosphotransferase Ec:2.7.4.11 (r0345)
   ATP + dAMP(2-) <-> ADP + dADP  (cytosol)
   Genes: 398513.5.peg.1533

17. 5-Nucleotidase (GMP) (NTD9), EC 3.1.3.5
   GMP + Water -> Guanosine + hydrogenphosphate  (cytosol)
   Genes: 398513.5.peg.1565

18. Guanosine ribohydrolase (GNNUC), EC 3.2.2.1, 3.2.2.8
   Guanosine + Water -> Guanine + D-ribose  (cytosol)
   Genes: 398513.5.peg.1111

19. 5-Nucleotidase (XMP) (NTD10), EC 3.1.3.5
   Water + Xanthosine 5-phosphate -> hydrogenphosphate + xanthosine  (cytosol)
   Genes: 398513.5.peg.1565

20. Xanthosine hydrolase (XTSNH), EC 3.2.2.1
   Water + xanthosine -> D-ribose + Xanthine  (cytosol)
   Genes: 398513.5.peg.1111

21. Inosine hydrolase (INSH), EC 3.2.2.1, 3.2.2.2, 3.2.2.8
   Water + Inosine -> Hypoxanthine + D-ribose  (cytosol)
   Genes: 398513.5.peg.1111

22. Nucleoside-Diphosphate Kinase (ATP:GDP) (NDPK1), EC 2.7.4.6
   ATP + GDP <-> ADP + GTP  (cytosol)

23. Nucleoside-Diphosphate Kinase (ATP:UDP) (NDPK2), EC 2.7.4.6
   ATP + UDP <-> ADP + UTP  (cytosol)

24. CTP Synthase (NH3) (CTPS1), EC 6.3.4.2
   ATP + Ammonium + UTP -> ADP + CTP + 2 proton + hydrogenphosphate  (cytosol)
   Genes: 398513.5.peg.254

25. adenylate kinase (CTP) (ADK5)
   AMP + CTP <-> ADP + CDP  (cytosol)
   Genes: 398513.5.peg.1533

26. Nucleoside-Diphosphate Kinase (ATP:CDP) (NDPK3), EC 2.7.4.6
   ATP + CDP <-> ADP + CTP  (cytosol)

27. dCTP deaminase (DCTPD2), EC 3.5.4.13
   CTP + Water + proton -> Ammonium + UTP  (cytosol)
   Genes: 398513.5.peg.1720

28. ribonucleoside-triphosphate reductase (UTP) (RNTR4), EC 1.17.4.2
   Reduced thioredoxin + UTP -> dUTP + Water + Oxidized thioredoxin  (cytosol)
   Genes: 398513.5.peg.1117

29. adenylate kinase (dUTP) (ADK11)
   AMP + dUTP <-> ADP + dUDP  (cytosol)
   Genes: 398513.5.peg.1533

30. Nucleoside-Diphosphate Kinase (ATP:dUDP) (NDPK6), EC 2.7.4.6
   ATP + dUDP <-> ADP + dUTP  (cytosol)

31. ATP:dUMP Phosphotransferase (URIDK3)
   ATP + dUMP <-> ADP + dUDP  (cytosol)
   Genes: 398513.5.peg.492

32. Uridine triphosphate:AMP phosphotransferase (UTPATPT)
   AMP + UTP <-> ADP + UDP  (cytosol)
   Genes: 398513.5.peg.1533

33. ribonucleoside-triphosphate reductase (CTP) (RNTR3), EC 1.17.4.2
   CTP + Reduced thioredoxin -> dCTP + Water + Oxidized thioredoxin  (cytosol)
   Genes: 398513.5.peg.1117

34. adenylate kinase (dCTP) (ADK8)
   AMP + dCTP <-> ADP + dCDP  (cytosol)
   Genes: 398513.5.peg.1533

35. Nucleoside-Diphosphate Kinase (ATP:dCDP) (NDPK7), EC 2.7.4.6
   ATP + dCDP <-> ADP + dCTP  (cytosol)

36. dCTP deaminase (DCTPD), EC 3.5.4.13
   dCTP + Water + proton -> dUTP + Ammonium  (cytosol)
   Genes: 398513.5.peg.1720

37. Ribonucleoside-Diphosphate Reductase (CDP) (RNDR3), EC 1.17.4.1
   CDP + Reduced thioredoxin -> dCDP + Water + Oxidized thioredoxin  (cytosol)
   Genes: 398513.5.peg.1451 and 398513.5.peg.1452 and 398513.5.peg.1453

38. Nucleoside-Diphosphate Kinase (ATP:IDP) (NDPK9), EC 2.7.4.6
   ATP + IDP(3-) <-> ADP + ITP(3-)  (cytosol)

39. 5-Nucleotidase (dAMP) (NTD6), EC 3.1.3.5, 3.1.3.89
   dAMP(2-) + Water -> 2-deoxyadenosine + hydrogenphosphate  (cytosol)
   Genes: 398513.5.peg.1565

40. 5-Nucleotidase (AMP) (NTD7), EC 3.1.3.5
   AMP + Water -> Adenosine + hydrogenphosphate  (cytosol)
   Genes: 398513.5.peg.1565

41. 5-Nucleotidase (dGMP) (NTD8), EC 3.1.3.5, 3.1.3.89
   dGMP + Water -> Deoxyguanosine + hydrogenphosphate  (cytosol)
   Genes: 398513.5.peg.1565

42. Ribonucleoside-Diphosphate Reductase (ADP) (RNDR1), EC 1.17.4.1
   ADP + Reduced thioredoxin -> dADP + Water + Oxidized thioredoxin  (cytosol)
   Genes: 398513.5.peg.1451 and 398513.5.peg.1452 and 398513.5.peg.1453

43. Ribonucleoside-Diphosphate Reductase (GDP) (RNDR2), EC 1.17.4.1
   GDP + Reduced thioredoxin -> dGDP + Water + Oxidized thioredoxin  (cytosol)
   Genes: 398513.5.peg.1451 and 398513.5.peg.1452 and 398513.5.peg.1453

44. adenylate kinase (dGTP) (ADK9)
   AMP + dGTP <-> ADP + dGDP  (cytosol)
   Genes: 398513.5.peg.1533

45. Nucleoside-Diphosphate Kinase (ATP:dGDP) (NDPK5), EC 2.7.4.6
   ATP + dGDP <-> ADP + dGTP  (cytosol)

46. Nucleoside triphosphate tripolyhydrolase (NTPTP1), EC 3.1.5.1
   dGTP + Water -> Deoxyguanosine + triphosphate(5-)  (cytosol)
   Genes: 398513.5.peg.788

47. adenylate kinase (Inorganic triphosphate) (ADK2), EC 2.7.4.3
   AMP + triphosphate(5-) <-> ADP + Diphosphate  (cytosol)
   Genes: 398513.5.peg.1533

48. Ribonucleoside-Diphosphate Reductase (UDP) (RNDR4), EC 1.17.4.1
   Reduced thioredoxin + UDP -> dUDP + Water + Oxidized thioredoxin  (cytosol)
   Genes: 398513.5.peg.1451 and 398513.5.peg.1452 and 398513.5.peg.1453

49. ribonucleoside-triphosphate reductase (ATP) (RNTR1), EC 1.17.4.2
   ATP + Reduced thioredoxin -> dATP + Water + Oxidized thioredoxin  (cytosol)
   Genes: 398513.5.peg.1117

50. ribonucleoside-triphosphate reductase (GTP) (RNTR2), EC 1.17.4.2
   GTP + Reduced thioredoxin -> dGTP + Water + Oxidized thioredoxin  (cytosol)
   Genes: 398513.5.peg.1117

51. Thymidylate Synthase (TMDS), EC 2.1.1.45
   dUMP + 5,10-Methylenetetrahydrofolate -> 7,8-Dihydrofolate + dTMP  (cytosol)
   Genes: 398513.5.peg.1594

52. DTMP Kinase (DTMPK), EC 2.7.4.12, 2.7.4.13, 2.7.4.9
   ATP + dTMP -> ADP + dTDP  (cytosol)
   Genes: 398513.5.peg.1341

53. adenylate kinase (dTTP) (ADK10)
   AMP + dTTP <-> ADP + dTDP  (cytosol)
   Genes: 398513.5.peg.1533

54. Nucleoside-Diphosphate Kinase (ATP:dTDP) (NDPK4), EC 2.7.4.6
   ATP + dTDP <-> ADP + dTTP  (cytosol)

55. Nucleoside triphosphate pyrophosphorylase (dttp) (NTPP7), EC 3.6.1.19, 3.6.1.9
   dTTP + Water -> dTMP + proton + Diphosphate  (cytosol)

56. UMP Kinase (UMPK), EC 2.7.4.14, 2.7.4.22, 2.7.4.4
   ATP + UMP <-> ADP + UDP  (cytosol)
   Genes: 398513.5.peg.492

Genes: 398513.5.peg.1565, 398513.5.peg.1533, 398513.5.peg.26, 398513.5.peg.185, 398513.5.peg.823, 398513.5.peg.254, 398513.5.peg.1720, 398513.5.peg.1341, 398513.5.peg.1000, 398513.5.peg.210, 398513.5.peg.1111, 398513.5.peg.1670, 398513.5.peg.499, 398513.5.peg.788, 398513.5.peg.1451, 398513.5.peg.1452, 398513.5.peg.1453, 398513.5.peg.1117, 398513.5.peg.1594, 398513.5.peg.492